AGORA2 Neisseria flavescens SK114: Purine catabolism
Organism: Neisseria flavescens SK114
4 reactions and 5 genes.
Reactions are grouped by the subsystem they have in other AGORA2 strains.

- 5-amino-1-(5-phospho-D-ribosyl)imidazole-4-carboxylate + H+ → 5-amino-1-(5-phospho-D-ribosyl)imidazole + CO2 in the cytoplasm. 5aizc decarboxylase (EC 4.1.1.21), encoded by (g.2606.peg.925 and g.2606.peg.1803) or g.2606.peg.1803 or g.2606.peg.925.
- Adenosine + H2O + H+ → Inosine + Ammonium in the cytoplasm. Adenosine Deaminase (EC 3.5.4.4), encoded by g.2606.peg.153.
- Guanine + H2O + H+ → Ammonium + Xanthine in the cytoplasm. Guanine Deaminase (EC 3.5.4.3), encoded by g.2606.peg.153.
- 5-Phospho-alpha-D-ribose 1-diphosphate + Xanthine → Diphosphate + Xanthosine 5-phosphate in the cytoplasm. xanthine phosphoribosyltransferase (EC 2.4.2.22, 2.4.2.8), encoded by g.2606.peg.1194 or g.2606.peg.1313.

Genes: g.2606.peg.925, g.2606.peg.1803, g.2606.peg.153, g.2606.peg.1194, g.2606.peg.1313